One subsystem of The Consensus Genome-Scale Metabolic Model of Yeast (hongzhonglu/digital_cell_course), a genome-scale metabolic model of Saccharomyces cerevisiae S288C: 37 reactions and 13 genes.

- ATP [cytoplasm] + glutathione [cytoplasm] + H2O [cytoplasm] => ADP [cytoplasm] + glutathione [vacuole] + H+ [cytoplasm] + phosphate [cytoplasm]. reduced glutathione via ABC system, encoded by YCF1 [YDR135C]. PMID 9729482.
- glutathione [cytoplasm] <=> glutathione [vacuole]. glutathione transport, encoded by YCF1 [YDR135C] or BPT1 [YLL015W]. PMID 10790694.
- glycogen [cytoplasm] => glycogen [vacuole]. glycogen vacuolar 'transport' via autophagy, no gene assigned. PMID 11486014.
- H+ [vacuole] + L-arginine [cytoplasm] => H+ [cytoplasm] + L-arginine [vacuole]. L-arganine transport, encoded by YPQ1 [YOL092W] or VBA2 [YBR293W]. PMID 15572352.
- H+ [vacuole] + L-aspartate [vacuole] => H+ [cytoplasm] + L-aspartate [cytoplasm]. L-aspartate transport, encoded by AVT6 [YER119C]. PMID 11274162.
- H+ [vacuole] + L-glutamate [vacuole] => H+ [cytoplasm] + L-glutamate [cytoplasm]. L-glutamate transport, encoded by AVT6 [YER119C]. PMID 11274162.
- H+ [vacuole] + L-histidine [cytoplasm] => H+ [cytoplasm] + L-histidine [vacuole]. L-histidine transport, vacuolar, encoded by YPQ1 [YOL092W] or VBA2 [YBR293W] or VBA3 [YCL069W] or VBA1 [YMR088C]. PMID 15572352.
- L-isoleucine [vacuole] <=> L-isoleucine [cytoplasm]. L-isoleucine transport, encoded by ATG22 [YCL038C]. PMID 17021250.
- L-leucine [vacuole] <=> L-leucine [cytoplasm]. L-leucine transport, vacuoluar, encoded by ATG22 [YCL038C]. PMID 17021250.
- H+ [vacuole] + L-lysine [cytoplasm] => H+ [cytoplasm] + L-lysine [vacuole]. L-lysine transport, encoded by YPQ1 [YOL092W] or VBA2 [YBR293W] or VBA3 [YCL069W] or VBA1 [YMR088C]. PMID 15572352.
- H+ [vacuole] + putrescine [cytoplasm] <=> H+ [cytoplasm] + putrescine [vacuole]. putrescine transport, encoded by TPO1 [YLL028W] or TPO4 [YOR273C]. PMID 11171066.
- H+ [vacuole] + spermidine [cytoplasm] <=> H+ [cytoplasm] + spermidine [vacuole]. spermidine transport, encoded by TPO1 [YLL028W] or TPO4 [YOR273C]. PMID 11171066.
- H+ [vacuole] + spermine [cytoplasm] <=> H+ [cytoplasm] + spermine [vacuole]. spermine transport, encoded by TPO2 [YGR138C] or TPO1 [YLL028W] or TPO4 [YOR273C] or TPO3 [YPR156C]. PMID 11171066.
- H+ [cytoplasm] <=> H+ [vacuole]. H+ diffusion, no gene assigned.
- trehalose [cytoplasm] <=> trehalose [vacuole]. trehalose vacuolar transport, no gene assigned.
- H2O [cytoplasm] <=> H2O [vacuole]. water diffusion, no gene assigned.
- H+ [cytoplasm] + Ala-Glu [cytoplasm] <=> H+ [vacuole] + Ala-Glu [vacuole]. L-alanyl-L-glutamate transport in via proton symport, no gene assigned. added after the Biolog update (PR #149); rhea:35131;Ala-Glu_N Source
- H+ [cytoplasm] + Ala-Thr [cytoplasm] <=> H+ [vacuole] + Ala-Thr [vacuole]. Ala-Thr transport via proton symport, no gene assigned. added after the Biolog update (PR #149); Ala-Thr_N Source
- H+ [cytoplasm] + Gly-Met [cytoplasm] <=> H+ [vacuole] + Gly-Met [vacuole]. Gly-Met transport via proton symport, no gene assigned. added after the Biolog update (PR #149); seed:rxn12552;Gly-Met_N Source
- H+ [cytoplasm] + Gly-Gln [cytoplasm] <=> H+ [vacuole] + Gly-Gln [vacuole]. Gly-Gln transport via proton symport, no gene assigned. added after the Biolog update (PR #149); seed:rxn12555;Gly-Gln_N Source
- H+ [cytoplasm] + Ala-Gln [cytoplasm] <=> H+ [vacuole] + Ala-Gln [vacuole]. Ala-Gln transport via proton symport, no gene assigned. added after the Biolog update (PR #149); seed:rxn12568;Ala-Gln_N Source
- H+ [cytoplasm] + Ala-His [cytoplasm] <=> H+ [vacuole] + Ala-His [vacuole]. Ala-His transport via proton symport, no gene assigned. added after the Biolog update (PR #149); seed:rxn12594;Ala-His_N Source
- H+ [cytoplasm] + Ala-Asp [cytoplasm] <=> H+ [vacuole] + Ala-Asp [vacuole]. ala-L-asp-L transport via proton symport, no gene assigned. added after the Biolog update (PR #149); seed:rxn12628;Ala-Asp_N Source
- H+ [cytoplasm] + Gly-Glu [cytoplasm] <=> H+ [vacuole] + Gly-Glu [vacuole]. Gly-Glu transport via proton symport (cytosol to vacuole), no gene assigned. added after the Biolog update (PR #149); Gly-Glu_N Source
- L-methionine [cytoplasm] <=> L-methionine [vacuole]. L-methionine transport, vacuoluar, no gene assigned. added after the Biolog update (PR #149); L-methionine_N Source
- L-threonine [cytoplasm] <=> L-threonine [vacuole]. L-threonine transport, vacuoluar, no gene assigned. added after the Biolog update (PR #149); L-threonine_N Source
- H+ [cytoplasm] + Met-Ala [cytoplasm] <=> H+ [vacuole] + Met-Ala [vacuole]. Met-Ala transport via proton symport (cytosol to vacuole), no gene assigned. added after the Biolog update (PR #149); Met-Ala_N Source
- H+ [cytoplasm] + Ala-Leu [cytoplasm] <=> H+ [vacuole] + Ala-Leu [vacuole]. Ala-Leu transport via proton symport (cytosol to vacuole), no gene assigned. added after the Biolog update (PR #149); Ala-Leu_N Source
- H+ [cytoplasm] + Ala-Gly [cytoplasm] <=> H+ [vacuole] + Ala-Gly [vacuole]. L-alanylglycine transport via proton antiport, no gene assigned. added after the Biolog update (PR #149); seed:rxn12625;Ala-Gly_N Source
- H+ [cytoplasm] + Gly-Asn [cytoplasm] <=> H+ [vacuole] + Gly-Asn [vacuole]. Gly-Asn transport via proton symport, no gene assigned. added after the Biolog update (PR #149); Gly-Asn_N Source
- H+ [cytoplasm] + L-alanine [cytoplasm] <=> H+ [vacuole] + L-alanine [vacuole]. L-alanine transport in via proton symport, no gene assigned. added after the Biolog update (PR #149); rhea:29443;L-alanine_N Source
- H+ [cytoplasm] + L-glycine [cytoplasm] <=> H+ [vacuole] + L-glycine [vacuole]. Glycine transport (vacuole), no gene assigned. added after the Biolog update (PR #149); rhea:28899;L-glycine_N Source
- ATP [cytoplasm] + ADP [vacuole] <=> ADP [cytoplasm] + ATP [vacuole]. ATP transport (EC 2.7.4.6), no gene assigned. added after Gapfilling (PR #185); rhea:34999; unknown transporter
- D-mannose 6-phosphate [cytoplasm] <=> D-mannose 6-phosphate [vacuole]. D-mannose 6-phosphate transport, no gene assigned. added after Gapfilling (PR #185); seed:rxn08880; unknown transporter
- H+ [vacuole] + polyphosphate [vacuole] <=> H+ [cytoplasm] + polyphosphate [cytoplasm]. polyphosphate transport, v-c, no gene assigned. Volatile esters and polyphosphate curation (PR #337)
- L-tyrosine [vacuole] <=> L-tyrosine [cytoplasm]. L-tyrosine transport, encoded by ATG22 [YCL038C]. PMID 17021250.
- H+ [vacuole] + L-tyrosine [cytoplasm] => H+ [cytoplasm] + L-tyrosine [vacuole]. L-tyrosine transport, encoded by VBA2 [YBR293W] or AVT1 [YJR001W]. PMID 15572352.

Genes: YCF1, BPT1, YPQ1, VBA2, AVT6, VBA3, VBA1, ATG22, AVT1, TPO1, TPO4, TPO2, TPO3

Subsystem: Transport [c, v]